# Degradation of aromatic compounds - Alteromonas mediterranea DE1
KEGG pathway amaa01220
Organism: Alteromonas mediterranea DE1 (Prokaryotes > Bacteria > other Gammaproteobacteria > Alteromonas)
Projected from a reference pathway through KEGG orthologs, so not all of it need apply to this organism.
Class: Pathway map

Reactions
  2-Hydroxy-2,4-pentadienoate => 4-Hydroxy-2-oxopentanoate. 2-Hydroxy-2,4-pentadienoate + H2O <=> 4-Hydroxy-2-oxopentanoate (R02601, EC 4.2.1.80). Catalysed by 2-keto-4-pentenoate hydratase: amad1_16620.
  Phenol => 4-Hydroxybenzoate. 4-Hydroxybenzoate <=> Phenol + CO2 (R01238, EC 4.1.1.61). Catalysed by flavin prenyltransferase: amad1_01035.
  1-Hydroxymethylnaphthalene => 1-Naphthaldehyde. 1-Hydroxymethylnaphthalene + NAD+ <=> 1-Naphthaldehyde + NADH + H+ (R06917, EC 1.1.1.1). Catalysed by S-(hydroxymethyl)glutathione dehydrogenase / alcohol dehydrogenase: amad1_15435.
  (2-Naphthyl)methanol => 2-Naphthaldehyde. (2-Naphthyl)methanol + NAD+ <=> 2-Naphthaldehyde + NADH + H+ (R06927, EC 1.1.1.1). Catalysed by S-(hydroxymethyl)glutathione dehydrogenase / alcohol dehydrogenase: amad1_15435.
